Inorganic Ion Transport and Metabolism in an organism or community that the file does not name
Subsystem of SRR9220434.asm1 (Gibbons-Lab/2021_microbiome_course_data), a genome-scale metabolic model of an organism or community that the file does not name. It holds 44 reactions and 39 genes.
The model file names no subsystems; reactions are grouped by the subsystem or pathway that their identifiers have in BiGG, VMH, KEGG or MetaCyc, so a group may be only a fragment of its pathway.

reaction | equation | compartment | EC | gene rule | PMID
CAt6pp: Calcium / sodium antiporter (1:1) | Calcium [cytosol] + Sodium [periplasm] ⇌ Calcium [periplasm] + Sodium [cytosol] | several | - | - | -
CU2abcpp: Copper (Cu+2) ABC transporter (periplasm) | ATP [cytosol] + Copper [cytosol] + H2O [cytosol] → ADP [cytosol] + Copper [periplasm] + H+ [cytosol] + Phosphate [cytosol] | several | 3.6.3.4 | k141_20_22 or k141_5_402 | -
FE2abcpp: Iron (II) transport via ABC system (periplasm) | ATP [cytosol] + Fe2+ [periplasm] + H2O [cytosol] → ADP [cytosol] + Fe2+ [cytosol] + H+ [cytosol] + Phosphate [cytosol] | several | - | k141_21_166 or k141_21_170 or k141_21_231 | -
FE2t2pp: Iron (II) transport in via proton symport (periplasm) | Fe2+ [periplasm] + H+ [periplasm] → Fe2+ [cytosol] + H+ [cytosol] | several | - | k141_22_46 | -
FE3DCITabcpp: Iron transport from ferric-dicitrate via ABC system (periplasm) | ATP [cytosol] + Fe(III)dicitrate [periplasm] + H2O [cytosol] → ADP [cytosol] + 2 Citrate [cytosol] + Iron (Fe3+) [cytosol] + H+ [cytosol] + Phosphate [cytosol] | several | - | k141_21_325 or k141_21_496 or k141_5_9 | -
FE3abcpp: Iron (III) transport via ABC system (periplasm to cytoplasm) | ATP [cytosol] + Iron (Fe3+) [periplasm] + H2O [cytosol] → ADP [cytosol] + Iron (Fe3+) [cytosol] + H+ [cytosol] + Phosphate [cytosol] | several | 3.6.3.30 | k141_16_150 | -
FEENTERabcpp: Fe-enterobactin transport via ABC system (periplasm) | ATP [cytosol] + Fe-enterobactin [periplasm] + H2O [cytosol] → ADP [cytosol] + Fe-enterobactin [cytosol] + H+ [cytosol] + Phosphate [cytosol] | several | 3.6.3.34 | k141_21_496 | -
FEENTERR1: Fe-enterobactin reduction (Fe(III)-unloading) | Flavin adenine dinucleotide reduced + 2 Fe-enterobactin → 2 Enterochelin + Flavin adenine dinucleotide oxidized + 2 Fe2+ + 2 H+ | cytosol | - | - | -
FEENTERtex: Enterochelin transport (secretion periplasm) | Enterochelin [periplasm] + H+ [periplasm] → Enterochelin [extracellular space] + H+ [cytosol] | several | - | - | -
H2SO: Hydrogen sulfide oxidation | Hydrogen sulfide + 2 O2 → 2 H+ + Sulfate | cytosol | - | none (spontaneous) | -
HG2abcpp: Mercury (Hg+2) ABC transporter (periplasm) | ATP [cytosol] + H2O [cytosol] + Mercury charged 2 [cytosol] → ADP [cytosol] + H+ [cytosol] + Mercury charged 2 [periplasm] + Phosphate [cytosol] | several | - | k141_20_22 or k141_5_402 | -
Kt2pp: Potassium transport in via proton symport (periplasm) | H+ [periplasm] + Potassium [periplasm] → H+ [cytosol] + Potassium [cytosol] | several | - | k141_21_553 or k141_9_6 | -
MG2uabcpp: Magnesium (Mg+2) ABC transporter (ubtake, periplasm) | ATP [cytosol] + H2O [cytosol] + Magnesium [periplasm] → ADP [cytosol] + H+ [cytosol] + Magnesium [cytosol] + Phosphate [cytosol] | several | 3.6.3.2 | k141_10_3 or k141_16_81 | -
NAt3_2pp: Sodium proton antiporter (H:NA is 2) (periplasm) | 2 H+ [periplasm] + Sodium [cytosol] → 2 H+ [cytosol] + Sodium [periplasm] | several | - | k141_21_147 | -
NH4tpp: Ammonia reversible transport (periplasm) | Ammonium [periplasm] ⇌ Ammonium [cytosol] | several | - | k141_5_336 (can also be spontaneous) | -
O2tpp: O2 transport via diffusion (periplasm) | O2 [periplasm] ⇌ O2 [cytosol] | several | - | none (spontaneous) | -
PIuabcpp: Phosphate transport via ABC system (uptake, periplasm) | ATP [cytosol] + H2O [cytosol] + Phosphate [periplasm] → ADP [cytosol] + H+ [cytosol] + 2 Phosphate [cytosol] | several | 3.6.3.27 | (k141_5_154 and k141_5_156) or (k141_5_154 and k141_5_155 and k141_5_156) or (k141_5_154 and k141_5_155 and k141_5_156 and k141_5_157) | -
SALCHS4FEabcpp: Salmochelin S4 Fe III transport via ABC system periplasm | ATP [cytosol] + H2O [cytosol] + Salmochelin-S4-Fe-III [periplasm] → ADP [cytosol] + H+ [cytosol] + Phosphate [cytosol] + Salmochelin-S4-Fe-III [cytosol] | several | - | k141_21_496 | -
SALCHS4FER1: Salmochelin S4 Fe III reduction Fe III unloading | Flavin adenine dinucleotide reduced + 2 Salmochelin-S4-Fe-III → Flavin adenine dinucleotide oxidized + 2 Fe2+ + 4 H+ + 2 Salmochelin-S4 | cytosol | - | - | -
SALCHS4tex: Salmochelin S4 transport secretion periplasm | H+ [periplasm] + Salmochelin-S4 [periplasm] → H+ [cytosol] + Salmochelin-S4 [extracellular space] | several | - | - | -
SELTt: Selenite transport via diffusion, cytosol | Selenite [extracellular space] ⇌ Selenite [cytosol] | several | - | - | -
SELabcpp: Selenatenate transport via ABC system (periplasm) | ATP [cytosol] + H2O [cytosol] + Selenate [periplasm] → ADP [cytosol] + H+ [cytosol] + Phosphate [cytosol] + Selenate [cytosol] | several | - | k141_16_150 or k141_21_46 or k141_5_245 or (k141_0_18 and k141_5_245) | -
SELt | Selenate [extracellular space] ⇌ Selenate [cytosol] | several | - | - | -
SELtpp: Selenate transport via proton symport (periplasm) | 2 H+ [periplasm] + Selenate [periplasm] → 2 H+ [cytosol] + Selenate [cytosol] | several | - | k141_21_231 or k141_8_24 | -
SLNTabcpp: Selenite ABC transporter (periplasm) | ATP [cytosol] + H2O [cytosol] + Selenite [periplasm] → ADP [cytosol] + H+ [cytosol] + Phosphate [cytosol] + Selenite [cytosol] | several | - | k141_21_46 | -
SLNTtpp: Selenite transport via proton symport (periplasm) | H+ [periplasm] + Selenite [periplasm] → H+ [cytosol] + Selenite [cytosol] | several | - | k141_21_231 or k141_8_24 | -
SULabcpp: Sulfate transport via ABC system (periplasm) | ATP [cytosol] + H2O [cytosol] + Sulfate [periplasm] → ADP [cytosol] + H+ [cytosol] + Phosphate [cytosol] + Sulfate [cytosol] | several | 3.6.3.25 | k141_21_231 or k141_21_46 or k141_3_8 or k141_5_245 or k141_5_325 or k141_8_24 or (k141_0_18 and k141_5_245) | -
TSULabcpp: Thiosulfate transport via ABC system (periplasm) | ATP [cytosol] + H2O [cytosol] + Thiosulfate [periplasm] → ADP [cytosol] + H+ [cytosol] + Phosphate [cytosol] + Thiosulfate [cytosol] | several | 3.6.3.25 | k141_21_231 or k141_21_46 or k141_8_24 or (k141_0_18 and k141_5_245) | -
CD2abcpp: Cadmium (Cd+2) ABC transporter (periplasm) | ATP [cytosol] + Cadmium [cytosol] + H2O [cytosol] → ADP [cytosol] + Cadmium [periplasm] + H+ [cytosol] + Phosphate [cytosol] | several | 3.6.3.3, 3.6.3.46 | k141_20_22 or k141_5_402 | -
CD2tpp: Cadmium (+2) transport in via permease (no H+) | Cadmium [periplasm] → Cadmium [cytosol] | several | - | - | -
CD2t3pp: Cadmium (Cd+2) transport out via proton antiport (periplasm) | Cadmium [cytosol] + H+ [periplasm] → Cadmium [periplasm] + H+ [cytosol] | several | - | k141_16_142 | -
CLt3_2pp: Chloride transport out via proton antiport (2:1) (periplasm) | 2 Chloride [cytosol] + H+ [periplasm] → 2 Chloride [periplasm] + H+ [cytosol] | several | - | k141_5_392 or k141_8_13 | -
CLtipp: Chloride ion transport in via diffusion (periplasm) | Chloride [periplasm] → Chloride [cytosol] | several | - | k141_5_392 | -
COBALT2abcpp: Cobalt (Co+2) ABC transporter (periplasm) | ATP [cytosol] + Co2+ [cytosol] + H2O [cytosol] → ADP [cytosol] + Co2+ [periplasm] + H+ [cytosol] + Phosphate [cytosol] | several | - | k141_20_22 or k141_5_402 or (k141_21_537 and k141_21_550) | -
Cobalt2abcppI: Cobalt II transport via ABC system periplasm I | ATP [cytosol] + Co2+ [periplasm] + H2O [cytosol] → ADP [cytosol] + Co2+ [cytosol] + H+ [cytosol] + Phosphate [cytosol] | several | - | k141_21_157 or (k141_21_537 and k141_21_550) | -
COBALT2t3pp: Cobalt (Co+2) transport out via proton antiport (periplasm) | Co2+ [cytosol] + H+ [periplasm] → Co2+ [periplasm] + H+ [cytosol] | several | - | k141_16_142 | -
MN2t3pp: Manganese (Mn+2) transport out via proton antiport (periplasm) | H+ [periplasm] + Manganese [cytosol] → H+ [cytosol] + Manganese [periplasm] | several | - | k141_16_142 | -
MNabc_1: Manganese Mn2 transport via ABC system periplasm | ATP [cytosol] + H2O [cytosol] + Manganese [periplasm] → ADP [cytosol] + H+ [cytosol] + Manganese [cytosol] + Phosphate [cytosol] | several | 3.6.3.35 | k141_21_231 or k141_21_496 | -
NI2abcpp: Nickle (Ni+2) ABC transporter (periplasm) | ATP [cytosol] + H2O [cytosol] + Nickel [cytosol] → ADP [cytosol] + H+ [cytosol] + Nickel [periplasm] + Phosphate [cytosol] | several | 3.6.3.24 | k141_20_22 or k141_5_402 | -
NI2uabcpp: Nickel transport via ABC system (uptake, periplasm) | ATP [cytosol] + H2O [cytosol] + Nickel [periplasm] → ADP [cytosol] + H+ [cytosol] + Nickel [cytosol] + Phosphate [cytosol] | several | 3.6.3.24 | k141_16_81 or k141_21_157 or (k141_16_88 and k141_16_89) or (k141_21_537 and k141_21_550) or (k141_16_88 and k141_16_89 and k141_21_260) or (k141_16_88 and k141_21_15 and k141_5_133) or (k141_16_89 and k141_21_13 and k141_21_260) | -
NI2t3pp: Nickle (Ni+2) transport out via proton antiport (periplasm) | H+ [periplasm] + Nickel [cytosol] → H+ [cytosol] + Nickel [periplasm] | several | - | k141_16_142 | -
ZN2abcpp: Zinc (Zn+2) ABC transporter, efflux (periplasm) | ATP [cytosol] + H2O [cytosol] + Zinc [cytosol] → ADP [cytosol] + H+ [cytosol] + Phosphate [cytosol] + Zinc [periplasm] | several | 3.6.3.5 | k141_20_22 or k141_5_402 | -
ZNabcpp: Zinc (Zn+2) transport via ABC system (periplasm) | ATP [cytosol] + H2O [cytosol] + Zinc [periplasm] → ADP [cytosol] + H+ [cytosol] + Phosphate [cytosol] + Zinc [cytosol] | several | 3.6.3.5 | k141_11_18 or k141_21_231 or k141_21_325 | -
ZN2t3pp: Zinc (Zn+2) transport out via proton antiport (periplasm) | H+ [periplasm] + Zinc [cytosol] → H+ [cytosol] + Zinc [periplasm] | several | - | k141_16_142 | -